Bacillus_SEED_model (itsamit/GCM): Ubiquinone and other terpenoid-quinone biosynthesis
Organism: Niallia circulans
14 reactions and 19 genes.
The model file names no subsystems; reactions are grouped by the subsystem or pathway that their identifiers have in BiGG, VMH, KEGG or MetaCyc, so a group may be only a fragment of its pathway.

reaction | equation | compartment | EC | gene rule | PMID
rxn03397_c0 | S-Adenosyl-L-methionine + 2-Octaprenyl-6-methoxy-1,4-benzoquinone => S-Adenosyl-homocysteine + H+ + 2-Octaprenyl-3-methyl-6-methoxy-1,4-benzoquinone | cytosol_0 | 2.1.1.201 | fig|6666666.1052199.peg.661 or fig|6666666.1052199.peg.1620 | -
2 Octaprenyl 3 methyl 6 methoxy 1 4 benzoquinone NADPH2 oxygen oxidoreductase | 2-Octaprenyl-3-methyl-6-methoxy-1,4-benzoquinone + O2 + NADPH + H+ => H2O + 2-Octaprenyl-3-methyl-5-hydroxy-6-methoxy-1,4-benzoquinone + NADP | cytosol_0 | 1.14.13.- | unknown gene | -
3-demethylubiquinone-9 3-o-methyltransferase | 2-Octaprenyl-3-methyl-5-hydroxy-6-methoxy-1,4-benzoquinone + S-Adenosyl-L-methionine => H+ + S-Adenosyl-homocysteine + Ubiquinone-8 | cytosol_0 | 2.1.1.64 | unknown gene | -
L-Tyrosine:2-oxoglutarate aminotransferase | 2-Oxoglutarate + L-Tyrosine <=> L-Glutamate + p-hydroxyphenylpyruvate | cytosol_0 | 2.6.1.1, 2.6.1.5, 2.6.1.57 | fig|6666666.1052199.peg.2674 or fig|6666666.1052199.peg.147 or fig|6666666.1052199.peg.271 or fig|6666666.1052199.peg.3485 or fig|6666666.1052199.peg.866 or fig|6666666.1052199.peg.3456 or fig|6666666.1052199.peg.3418 or fig|6666666.1052199.peg.849 or fig|6666666.1052199.peg.3446 or fig|6666666.1052199.peg.1033 or (fig|6666666.1052199.peg.245 and fig|6666666.1052199.peg.245) | -
rxn04674 | S-Adenosyl-L-methionine + Demethylphylloquinone => S-Adenosyl-homocysteine + H+ + Vitamin K1 | cytosol_0 | 2.1.1.163 | fig|6666666.1052199.peg.661 or fig|6666666.1052199.peg.1620 | -
Chorismate hydroxymutase | Chorismate <=> Isochorismate | cytosol_0 | 5.4.4.2, 5.4.99.6 | fig|6666666.1052199.peg.4768 or fig|6666666.1052199.peg.4768 or fig|6666666.1052199.peg.4768 | -
2 succinyl 5 enolpyruvyl 6 hydroxy 3 cyclohexene 1 carboxylate synthase | 2-Oxoglutarate + H+ + Isochorismate => CO2 + 2-Succinyl-5-enolpyruvyl-6-hydroxy-3-cyclohexene-1-carboxylate | cytosol_0 | 2.2.1.9 | fig|6666666.1052199.peg.4769 | -
2-succinyl-6-hydroxy-2,4-cyclohexadiene-1-carboxylate synthase | 2-Succinyl-5-enolpyruvyl-6-hydroxy-3-cyclohexene-1-carboxylate => Pyruvate + SHCHC | cytosol_0 | 4.2.99.20 | fig|6666666.1052199.peg.4770 | -
1R 6R 6 hydroxy 2 succinylcyclohexa 2 4 diene 1 carboxylate hydrolyase 2 succinylbenzoate forming | SHCHC => H2O + Succinylbenzoate | cytosol_0 | 4.2.1.113 | fig|6666666.1052199.peg.5166 | -
O-Succinylbenzoate:CoA ligase (AMP-forming) | ATP + CoA + Succinylbenzoate => PPi + AMP + H+ + Succinylbenzoyl-CoA | cytosol_0 | 6.2.1.26 | fig|6666666.1052199.peg.4772 | -
4 2 carboxyphenyl 4 oxobutanoyl CoA dehydratase cyclizing | H+ + Succinylbenzoyl-CoA => H2O + 1,4-Dihydroxy-2-naphthoyl-CoA | cytosol_0 | 4.1.3.36 | fig|6666666.1052199.peg.4771 | -
all trans octaprenyl diphosphate 4 hydroxybenzoate 3 octaprenyltransferase | 4-Hydroxybenzoate + Farnesylfarnesylgeraniol => PPi + 3-Octaprenyl-4-hydroxybenzoate + H+ | cytosol_0 | 2.5.1.-, 2.5.1.39 | unknown gene | -
3 octaprenyl 4 hydroxybenzoate carboxy lyase | 3-Octaprenyl-4-hydroxybenzoate + H+ => 2-Octaprenylphenol + CO2 | cytosol_0 | 4.1.1.- | unknown gene | -
S adenosyl L methionine 3 all trans octaprenylbenzene 1 2 diol 2 O methyltransferase | 2-Octaprenyl-6-hydroxyphenol + S-Adenosyl-L-methionine => 2-Octaprenyl-6-methoxyphenol + S-Adenosyl-homocysteine + H+ | cytosol_0 | 2.1.1.222 | unknown gene | -